Selenocompound metabolism - Actinoplanes sp. OR16
KEGG pathway acte00450
Organism: Actinoplanes sp. OR16 (Prokaryotes > Bacteria > Actinomycetota > Actinoplanes)
Genes are placed on KEGG's reference pathway by orthology. The organism may not use every step.
Only part of this genome's gene assignments is listed here.
Class: Metabolism > Metabolism of other amino acids

[Reactions]
* L-Selenocysteine => L-Alanine + Hydrogen selenide. L-Selenocysteine + Reduced acceptor <=> Hydrogen selenide + L-Alanine + Acceptor (R03599, EC 4.4.1.16). Catalysed by cysteine desulfurase / selenocysteine lyase: csd (ACTI_37470), ACTI_40420.
* Hydrogen selenide => Selenophosphoric acid. ATP + Hydrogen selenide + H2O <=> AMP + Selenophosphoric acid + Orthophosphate (R03595, EC 2.7.9.3). Catalysed by selenide, water dikinase: selD (ACTI_83750).
* L-Seryl-tRNA(Sec) + Selenophosphoric acid => L-Selenocysteinyl-tRNA(Sec). L-Seryl-tRNA(Sec) + Selenophosphoric acid <=> L-Selenocysteinyl-tRNA(Sec) + Orthophosphate (R08219, EC 2.9.1.1). Catalysed by L-seryl-tRNA(Ser) seleniumtransferase: selA (ACTI_83740).
* Selenate => Adenylyl selenate. ATP + Selenate <=> Diphosphate + Adenylyl selenate (R04929, EC 2.7.7.4). Catalysed by sulfate adenylyltransferase subunit 1: ACTI_14970; sulfate adenylyltransferase subunit 2: ACTI_14980; sulfate adenylyltransferase: ACTI_28190.
* Se-Methyl-L-selenocysteine => Methaneselenol. Se-Methyl-L-selenocysteine + H2O <=> Pyruvate + Ammonia + Methaneselenol (R09366, EC 4.4.1.1). Catalysed by cystathionine gamma-lyase: cysA (ACTI_11030).
* L-Selenocysteine => L-Selenocystathionine. O-Phosphorylhomoserine + L-Selenocysteine <=> L-Selenocystathionine + Orthophosphate (R04944, EC 2.5.1.48). Catalysed by cystathionine gamma-synthase: ACTI_28780.
* L-Selenocystathionine => Selenohomocysteine. L-Selenocystathionine + H2O <=> Selenohomocysteine + Ammonia + Pyruvate (R04941, EC 4.4.1.13). Catalysed by cysteine-S-conjugate beta-lyase: ACTI_59700.
* Selenohomocysteine => L-Selenomethionine. Selenohomocysteine + 5-Methyltetrahydropteroyltri-L-glutamate <=> L-Selenomethionine + Tetrahydropteroyltri-L-glutamate (R09365, EC 2.1.1.13). Catalysed by 5-methyltetrahydrofolate--homocysteine methyltransferase: metH (ACTI_38740).
* L-Selenomethionine => Methaneselenol. L-Selenomethionine + H2O <=> Methaneselenol + Ammonia + 2-Oxobutanoate (R04770, EC 4.4.1.1). Catalysed by cystathionine gamma-lyase: cysA.
* L-Selenomethionine => Selenomethionyl-tRNA(Met). ATP + L-Selenomethionine + tRNA(Met) <=> AMP + Diphosphate + Selenomethionyl-tRNA(Met) (R04773, EC 6.1.1.10). Catalysed by methionyl-tRNA synthetase: metG (ACTI_15160).
* L-Selenocysteine => L-Selenocystathionine. O-Succinyl-L-homoserine + L-Selenocysteine <=> L-Selenocystathionine + Succinate (R04946, EC 2.5.1.48). Catalysed by cystathionine gamma-synthase: ACTI_28780.
* Selenate => Selenite. Selenite + H2O + Ferricytochrome c <=> Selenate + Ferrocytochrome c (R07229, EC 1.97.1.9). Catalysed by putative selenate reductase molybdopterin-binding subunit: ACTI_72890.
* Selenite => Hydrogen selenide. Hydrogen selenide + 3 NADP+ + 3 H2O <=> Selenite + 3 NADPH + 5 H+ (R03596, EC 1.8.1.9). Catalysed by thioredoxin reductase (NADPH): trxB_1 (ACTI_06520), trxB_2 (ACTI_21170), ACTI_66150.
* Methylselenic acid => Methaneselenol. 2 NADPH + 2 H+ + Methylselenic acid <=> 2 NADP+ + 2 H2O + Methaneselenol (R09372, EC 1.8.1.9). Catalysed by thioredoxin reductase (NADPH): trxB_1, trxB_2, ACTI_66150.
